One subsystem of AGORA2 Streptococcus pneumoniae SPN033038, a genome-scale metabolic model of Streptococcus pneumoniae SPN033038, version 2.01: 9 reactions and 11 genes.

1. acyl-carrier protein synthase, EC 2.7.8.7
   apoprotein + CoA -> acyl carrier protein + H+ + adenosine 3,5-bismonophosphate(4-)  (cytosol)
   Genes: SPN033038_RS03220

2. 2 dehydropantoate 2 reductase, EC 1.1.1.169
   2-Dehydropantoate + H+ + NADPH <-> NADP+ + (R)-Pantoate  (cytosol)
   Genes: SPN033038_RS08515

3. Pantothenate Kinase, EC 2.7.1.33
   ATP + (R)-Pantothenate -> D-4-Phosphopantothenate + ADP + H+  (cytosol)
   Genes: 869312.3.2202_7.peg

4. Phosphopantothenate-Cysteine Ligase, EC 6.3.2.-, 6.3.2.5
   D-4-Phosphopantothenate + ATP + L-cysteine -> N-((R)-4-Phosphopantothenoyl)-L-cysteine + AMP + H+ + Diphosphate  (cytosol)
   Genes: SPN033038_RS07175 or SPN033038_RS00980

5. Phosphopantothenoylcysteine Decarboxylase, EC 4.1.1.36
   N-((R)-4-Phosphopantothenoyl)-L-cysteine + H+ -> CO2 + Pantetheine 4-phosphate  (cytosol)
   Genes: 869312.3.1492.peg or 869312.3.216.peg

6. Phosphopantetheine Adenylyltransferase (Ec 2.7.7.3)
   ATP + H+ + Pantetheine 4-phosphate -> Dephospho-CoA + Diphosphate  (cytosol)
   Genes: 869312.3.995_15.peg or 869312.3.996_15.peg

7. Dephospho Coenzyme A Kinase, EC 2.7.1.24
   ATP + Dephospho-CoA -> ADP + CoA + H+  (cytosol)
   Genes: 869312.3.2378_12.peg

8. ATP:Pantothenate 4-Phosphotransferase, EC 2.7.1.33
   ATP + pantetheine <-> ADP + H+ + Pantetheine 4-phosphate  (cytosol)
   Genes: 869312.3.2202_7.peg

9. (R)-4-Phosphopantothenate:L-Cysteine Ligase Ec:6.3.2.5
   D-4-Phosphopantothenate + CTP + L-cysteine -> N-((R)-4-Phosphopantothenoyl)-L-cysteine + CMP + H+ + Diphosphate  (cytosol)
   Genes: 869312.3.215.peg

Subsystem: CoA synthesis